# Valine, leucine and isoleucine biosynthesis - Bacillus cereus Q1
KEGG pathway bcq00290
Organism: Bacillus cereus Q1 (Prokaryotes > Bacteria > Bacilli > Bacillus)
The steps and any description are KEGG's general ones. This genome's genes are matched to them by orthology.
Class: Metabolism > Amino acid metabolism

## Valine/isoleucine biosynthesis, pyruvate => valine / 2-oxobutanoate => isoleucine (module M00019, complete in this genome)
1. Pyruvate => (S)-2-Acetolactate. (S)-2-Acetolactate + CO2 <=> 2 Pyruvate (R00226, EC 2.2.1.6). Catalysed by acetolactate synthase I/II/III large subunit: ilvB (BCQ_0386), alsS (BCQ_0956), ilvB (BCQ_1470), ilvB (BCQ_1851); acetolactate synthase I/III small subunit: ilvH (BCQ_1471), BCQ_1852.
2. (S)-2-Acetolactate <=> 3-Hydroxy-3-methyl-2-oxobutanoic acid (R05071, EC 1.1.1.86). Catalysed by ketol-acid reductoisomerase: ilvC (BCQ_1472), ilvC (BCQ_1853).
3. 3-Hydroxy-3-methyl-2-oxobutanoic acid <=> (R)-2,3-Dihydroxy-3-methylbutanoate. (R)-2,3-Dihydroxy-3-methylbutanoate + NADP+ <=> 3-Hydroxy-3-methyl-2-oxobutanoic acid + NADPH + H+ (R04440, EC 1.1.1.86). Catalysed by ketol-acid reductoisomerase: ilvC.
  Alternative to steps 2-3: (S)-2-Acetolactate => (R)-2,3-Dihydroxy-3-methylbutanoate. (R)-2,3-Dihydroxy-3-methylbutanoate + NADP+ <=> (S)-2-Acetolactate + NADPH + H+ (R04439, EC 1.1.1.86). Catalysed by ketol-acid reductoisomerase: ilvC.
4. (R)-2,3-Dihydroxy-3-methylbutanoate => 3-Methyl-2-oxobutanoic acid. (R)-2,3-Dihydroxy-3-methylbutanoate <=> 3-Methyl-2-oxobutanoic acid + H2O (R04441, EC 4.2.1.9). Catalysed by dihydroxy-acid dehydratase: ilvD (BCQ_1854).
5. 3-Methyl-2-oxobutanoic acid => L-Valine. L-Valine + 2-Oxoglutarate <=> 3-Methyl-2-oxobutanoic acid + L-Glutamate (R01214, EC 2.6.1.42). Catalysed by branched-chain amino acid aminotransferase: ilvE (BCQ_1469), ilvE (BCQ_1850).
6. New starting compound: 2-Oxobutanoate => (S)-2-Aceto-2-hydroxybutanoate. Pyruvate + 2-Oxobutanoate <=> (S)-2-Aceto-2-hydroxybutanoate + CO2 (R08648, EC 2.2.1.6). Catalysed by acetolactate synthase I/II/III large subunit: ilvB, alsS; acetolactate synthase I/III small subunit: ilvH, BCQ_1852.
7. (S)-2-Aceto-2-hydroxybutanoate <=> (R)-3-Hydroxy-3-methyl-2-oxopentanoate (R05069, EC 1.1.1.86). Catalysed by ketol-acid reductoisomerase: ilvC.
8. (R)-3-Hydroxy-3-methyl-2-oxopentanoate <=> (R)-2,3-Dihydroxy-3-methylpentanoate. (R)-2,3-Dihydroxy-3-methylpentanoate + NADP+ <=> (R)-3-Hydroxy-3-methyl-2-oxopentanoate + NADPH + H+ (R05068, EC 1.1.1.86). Catalysed by ketol-acid reductoisomerase: ilvC.
9. (R)-2,3-Dihydroxy-3-methylpentanoate => (S)-3-Methyl-2-oxopentanoic acid. (R)-2,3-Dihydroxy-3-methylpentanoate <=> (S)-3-Methyl-2-oxopentanoic acid + H2O (R05070, EC 4.2.1.9). Catalysed by dihydroxy-acid dehydratase: ilvD.
10. (S)-3-Methyl-2-oxopentanoic acid => L-Isoleucine. L-Isoleucine + 2-Oxoglutarate <=> (S)-3-Methyl-2-oxopentanoic acid + L-Glutamate (R02199, EC 2.6.1.42). Catalysed by branched-chain amino acid aminotransferase: ilvE.

## Leucine biosynthesis, 2-oxoisovalerate => 2-oxoisocaproate (module M00432, complete in this genome)
1. 3-Methyl-2-oxobutanoic acid + Acetyl-CoA => alpha-Isopropylmalate. alpha-Isopropylmalate + CoA <=> Acetyl-CoA + 3-Methyl-2-oxobutanoic acid + H2O (R01213, EC 2.3.3.13). Catalysed by 2-isopropylmalate synthase: leuA (BCQ_1473).
2. alpha-Isopropylmalate <=> (2R,3S)-3-Isopropylmalate. alpha-Isopropylmalate <=> 2-Isopropylmaleate + H2O (R03968, EC 4.2.1.33). Catalysed by 3-isopropylmalate/(R)-2-methylmalate dehydratase large subunit: leuC (BCQ_1475); 3-isopropylmalate/(R)-2-methylmalate dehydratase small subunit: leuD (BCQ_1476). Then: (2R,3S)-3-Isopropylmalate <=> 2-Isopropylmaleate + H2O (R04001, EC 4.2.1.33). Catalysed by 3-isopropylmalate/(R)-2-methylmalate dehydratase large subunit: leuC; 3-isopropylmalate/(R)-2-methylmalate dehydratase small subunit: leuD.
3. (2R,3S)-3-Isopropylmalate => 4-Methyl-2-oxopentanoate. (2R,3S)-3-Isopropylmalate + NAD+ <=> (2S)-2-Isopropyl-3-oxosuccinate + NADH + H+ (R04426, EC 1.1.1.85). Catalysed by 3-isopropylmalate dehydrogenase: leuB (BCQ_1474). Then: 4-Methyl-2-oxopentanoate + CO2 <=> (2S)-2-Isopropyl-3-oxosuccinate (R01652). Non-enzymatic.

## Isoleucine biosynthesis, pyruvate => 2-oxobutanoate (module M00535, partly present)
1. Pyruvate => (R)-2-Methylmalate. Reaction R07399. No gene is listed for this step.
2. (R)-2-Methylmalate => 2-Methylmaleate. (R)-2-Methylmalate <=> 2-Methylmaleate + H2O (R03896, EC 4.2.1.35). Catalysed by 3-isopropylmalate/(R)-2-methylmalate dehydratase large subunit: leuC; 3-isopropylmalate/(R)-2-methylmalate dehydratase small subunit: leuD.
3. 2-Methylmaleate => D-erythro-3-Methylmalate. 2-Methylmaleate + H2O <=> D-erythro-3-Methylmalate (R03898, EC 4.2.1.35). Catalysed by 3-isopropylmalate/(R)-2-methylmalate dehydratase large subunit: leuC; 3-isopropylmalate/(R)-2-methylmalate dehydratase small subunit: leuD.
4. D-erythro-3-Methylmalate => 2-Oxobutanoate. 2-Oxobutanoate + CO2 + NADH + H+ <=> D-erythro-3-Methylmalate + NAD+ (R00994, EC 1.1.1.85). Catalysed by 3-isopropylmalate dehydrogenase: leuB.

## Further reactions
  L-Threonine => 2-Oxobutanoate. L-Threonine <=> 2-Oxobutanoate + Ammonia (R00996, EC 4.3.1.19). Catalysed by threonine dehydratase: ilvA (BCQ_1855), tdcB (BCQ_2387).
  3-Methyl-2-oxobutanoic acid => L-Valine. L-Valine + H2O + NAD+ <=> 3-Methyl-2-oxobutanoic acid + Ammonia + NADH + H+ (R01434, EC 1.4.1.9). Catalysed by leucine dehydrogenase: dhlE (BCQ_3952).
  (S)-3-Methyl-2-oxopentanoic acid => L-Isoleucine. L-Isoleucine + NAD+ + H2O <=> (S)-3-Methyl-2-oxopentanoic acid + Ammonia + NADH + H+ (R02196, EC 1.4.1.9). Catalysed by leucine dehydrogenase: dhlE.
  L-Leucine <=> 4-Methyl-2-oxopentanoate. L-Leucine + H2O + NAD+ <=> 4-Methyl-2-oxopentanoate + Ammonia + NADH + H+ (R01088, EC 1.4.1.9). Catalysed by leucine dehydrogenase: dhlE.
  L-Leucine <=> 4-Methyl-2-oxopentanoate. L-Leucine + 2-Oxoglutarate <=> 4-Methyl-2-oxopentanoate + L-Glutamate (R01090, EC 2.6.1.42). Catalysed by branched-chain amino acid aminotransferase: ilvE.

## Modules complete in this genome
  Valine/isoleucine biosynthesis, pyruvate => valine / 2-oxobutanoate => isoleucine (M00019)
  Isoleucine biosynthesis, threonine => 2-oxobutanoate => isoleucine (M00570)
  Leucine biosynthesis, 2-oxoisovalerate => 2-oxoisocaproate (M00432)
